One subsystem of AGORA2 Staphylococcus aureus subsp aureus CIG1114, a genome-scale metabolic model of Staphylococcus aureus subsp aureus CIG1114, version 2.01: 7 reactions and 8 genes.

1. 1-pyrroline-5-carboxylate dehydrogenase, EC 1.5.1.12
   1-Pyrroline-5-carboxylate + 2 H2O + NAD+ → L-glutamate + H+ + NADH  (cytosol)
   Genes: DH34_RS05760

2. Glutamine Synthetase, EC 6.3.1.2
   ATP + L-glutamate + Ammonium → ADP + L-glutamine + H+ + phosphate  (cytosol)
   Genes: 931433.3.1796_18.peg

3. L-Glutamate:NADP+ oxidoreductase (transaminating), EC 1.4.1.13
   2 L-glutamate + NADP+ ⇌ 2-Oxoglutarate + L-glutamine + H+ + NADPH  (cytosol)
   Genes: DH34_RS09065 and DH34_RS09060

4. D-alanine transaminase, EC 2.6.1.21
   2-Oxoglutarate + D-alanine ⇌ D-Glutamate + Pyruvate  (cytosol)
   Genes: DH34_RS15770

5. glutamate racemase, EC 5.1.1.3
   D-Glutamate ⇌ L-glutamate  (cytosol)
   Genes: 931433.3.1635.peg

6. glutamate synthase (NADH2), EC 1.4.1.13
   2-Oxoglutarate + L-glutamine + H+ + NADH → 2 L-glutamate + NAD+  (cytosol)
   Genes: 931433.3.1052_1.peg or 931433.3.1053_2.peg

7. 1-pyrroline-5-carboxylate dehydrogenase, EC 1.5.1.12
   L-Glutamate 5-semialdehyde + H2O + NAD+ → L-glutamate + 2 H+ + NADH  (cytosol)
   Genes: DH34_RS05760

Subsystem: Glutamate metabolism